# Valine, leucine and isoleucine degradation - Mycobacterium tuberculosis variant africanum
KEGG pathway maf00280
Organism: Mycobacterium tuberculosis variant africanum (Prokaryotes > Bacteria > Actinomycetota > Mycobacterium)
Projected from a reference pathway through KEGG orthologs, so not all of it need apply to this organism.
Class: Metabolism > Amino acid metabolism

## Propanoyl-CoA metabolism, propanoyl-CoA => succinyl-CoA (module M00741, complete in this genome)
1. Propanoyl-CoA => (S)-Methylmalonyl-CoA. ATP + Propanoyl-CoA + HCO3- <=> ADP + Orthophosphate + (S)-Methylmalonyl-CoA (R01859, EC 6.4.1.3). Catalysed by propionyl-CoA carboxylase beta subunit: accD5 (MAF_32910); acetyl-CoA/propionyl-CoA/long-chain acyl-CoA carboxylase, biotin carboxylase, biotin carboxyl carrier protein: accA3 (MAF_32960); acetyl-CoA/propionyl-CoA carboxylase carboxyl transferase subunit: accD6 (MAF_22580).
2. (S)-Methylmalonyl-CoA <=> (R)-Methylmalonyl-CoA. (R)-Methylmalonyl-CoA <=> (S)-Methylmalonyl-CoA (R02765, EC 5.1.99.1). Catalysed by methylmalonyl-CoA/ethylmalonyl-CoA epimerase: MAF_13460.
3. (R)-Methylmalonyl-CoA <=> Succinyl-CoA (R00833, EC 5.4.99.2). Catalysed by methylmalonyl-CoA mutase: mutA (MAF_15160), mutB (MAF_15170).

## Leucine degradation, leucine => acetoacetate + acetyl-CoA (module M00036, partly present)
1. L-Leucine <=> 4-Methyl-2-oxopentanoate. L-Leucine + 2-Oxoglutarate <=> 4-Methyl-2-oxopentanoate + L-Glutamate (R01090, EC 2.6.1.42). Catalysed by branched-chain amino acid aminotransferase: ilvE (MAF_22210).
2. 4-Methyl-2-oxopentanoate + Enzyme N6-(lipoyl)lysine => [Dihydrolipoyllysine-residue (2-methylpropanoyl)transferase] S-(3-methylbutanoyl)dihydrolipoyllysine. 4-Methyl-2-oxopentanoate + Thiamin diphosphate <=> 3-Methyl-1-hydroxybutyl-ThPP + CO2 (R07601, EC 1.2.4.4). Catalysed by 2-oxoisovalerate dehydrogenase E1 component subunit alpha: pdhA (MAF_25120); 2-oxoisovalerate dehydrogenase E1 component subunit beta: pdhB (MAF_25110). Then: 3-Methyl-1-hydroxybutyl-ThPP + Enzyme N6-(lipoyl)lysine <=> [Dihydrolipoyllysine-residue (2-methylpropanoyl)transferase] S-(3-methylbutanoyl)dihydrolipoyllysine + Thiamin diphosphate (R07602, EC 1.2.4.4). Catalysed by 2-oxoisovalerate dehydrogenase E1 component subunit alpha: pdhA; 2-oxoisovalerate dehydrogenase E1 component subunit beta: pdhB.
3. [Dihydrolipoyllysine-residue (2-methylpropanoyl)transferase] S-(3-methylbutanoyl)dihydrolipoyllysine => 3-Methylbutanoyl-CoA + Enzyme N6-(dihydrolipoyl)lysine. 3-Methylbutanoyl-CoA + Enzyme N6-(dihydrolipoyl)lysine <=> CoA + [Dihydrolipoyllysine-residue (2-methylpropanoyl)transferase] S-(3-methylbutanoyl)dihydrolipoyllysine (R04097, EC 2.3.1.168). Catalysed by 2-oxoisovalerate dehydrogenase E2 component (dihydrolipoyl transacylase): pdhC (MAF_25100).
4. Enzyme N6-(dihydrolipoyl)lysine => Enzyme N6-(lipoyl)lysine. Enzyme N6-(dihydrolipoyl)lysine + NAD+ <=> Enzyme N6-(lipoyl)lysine + NADH + H+ (R07618, EC 1.8.1.4). Catalysed by dihydrolipoyl dehydrogenase: lpd (MAF_04650).
5. From the product of step 3: 3-Methylbutanoyl-CoA => 3-Methylcrotonyl-CoA. 3-Methylbutanoyl-CoA + FAD <=> 3-Methylcrotonyl-CoA + FADH2 (R04095, EC 1.3.8.7). Catalysed by acyl-CoA dehydrogenase: fadE13 (MAF_09840), fadE1 (MAF_01310), fadE2 (MAF_01540), fadE4 (MAF_02310), fadE23 (MAF_31480).
6. 3-Methylcrotonyl-CoA => 3-Methylglutaconyl-CoA. ATP + 3-Methylcrotonyl-CoA + HCO3- <=> ADP + Orthophosphate + 3-Methylglutaconyl-CoA (R04138, EC 6.4.1.4). Catalysed by 3-methylcrotonyl-CoA carboxylase alpha subunit: accA1 (MAF_25160); 3-methylcrotonyl-CoA carboxylase beta subunit: accD1 (MAF_25170).
7. 3-Methylglutaconyl-CoA <=> (S)-3-Hydroxy-3-methylglutaryl-CoA. Reaction R02085. No gene is listed for this step.
8. (S)-3-Hydroxy-3-methylglutaryl-CoA => Acetoacetate. Reaction R01360. No gene is listed for this step.

## Further reactions
- 3-Methyl-2-oxobutanoic acid + Thiamin diphosphate => 2-Methyl-1-hydroxypropyl-ThPP. 3-Methyl-2-oxobutanoic acid + Thiamin diphosphate <=> 2-Methyl-1-hydroxypropyl-ThPP + CO2 (R07599, EC 1.2.4.4). Catalysed by 2-oxoisovalerate dehydrogenase E1 component subunit alpha: pdhA; 2-oxoisovalerate dehydrogenase E1 component subunit beta: pdhB.
- 2-Methyl-1-hydroxypropyl-ThPP + Enzyme N6-(lipoyl)lysine <=> [Dihydrolipoyllysine-residue (2-methylpropanoyl)transferase] S-(2-methylpropanoyl)dihydrolipoyllysine + Thiamin diphosphate (R07600, EC 1.2.4.4). Catalysed by 2-oxoisovalerate dehydrogenase E1 component subunit alpha: pdhA; 2-oxoisovalerate dehydrogenase E1 component subunit beta: pdhB.
- (S)-3-Methyl-2-oxopentanoic acid + Thiamin diphosphate => 2-Methyl-1-hydroxybutyl-ThPP. (S)-3-Methyl-2-oxopentanoic acid + Thiamin diphosphate <=> 2-Methyl-1-hydroxybutyl-ThPP + CO2 (R07603, EC 1.2.4.4). Catalysed by 2-oxoisovalerate dehydrogenase E1 component subunit alpha: pdhA; 2-oxoisovalerate dehydrogenase E1 component subunit beta: pdhB.
- Enzyme N6-(lipoyl)lysine + 2-Methyl-1-hydroxybutyl-ThPP => [Dihydrolipoyllysine-residue (2-methylpropanoyl)transferase] S-(2-methylbutanoyl)dihydrolipoyllysine + Thiamin diphosphate. 2-Methyl-1-hydroxybutyl-ThPP + Enzyme N6-(lipoyl)lysine <=> [Dihydrolipoyllysine-residue (2-methylpropanoyl)transferase] S-(2-methylbutanoyl)dihydrolipoyllysine + Thiamin diphosphate (R07604, EC 1.2.4.4). Catalysed by 2-oxoisovalerate dehydrogenase E1 component subunit alpha: pdhA; 2-oxoisovalerate dehydrogenase E1 component subunit beta: pdhB.
- [Dihydrolipoyllysine-residue (2-methylpropanoyl)transferase] S-(2-methylbutanoyl)dihydrolipoyllysine => (S)-2-Methylbutanoyl-CoA + Enzyme N6-(dihydrolipoyl)lysine. (S)-2-Methylbutanoyl-CoA + Enzyme N6-(dihydrolipoyl)lysine <=> CoA + [Dihydrolipoyllysine-residue (2-methylpropanoyl)transferase] S-(2-methylbutanoyl)dihydrolipoyllysine (R03174, EC 2.3.1.168). Catalysed by 2-oxoisovalerate dehydrogenase E2 component (dihydrolipoyl transacylase): pdhC.
- (S)-2-Methylbutanoyl-CoA => 2-Methylbut-2-enoyl-CoA. (S)-2-Methylbutanoyl-CoA + Acceptor <=> 2-Methylbut-2-enoyl-CoA + Reduced acceptor (R03172, EC 1.3.8.5, 1.3.8.7). Catalysed by acyl-CoA dehydrogenase: fadE13, fadE1, fadE2, fadE4, fadE23; short-chain 2-methylacyl-CoA dehydrogenase: fadE19 (MAF_25150).
- 2-Methylbut-2-enoyl-CoA => (2S,3S)-3-Hydroxy-2-methylbutanoyl-CoA. (2S,3S)-3-Hydroxy-2-methylbutanoyl-CoA <=> 2-Methylbut-2-enoyl-CoA + H2O (R04204, EC 4.2.1.17). Catalysed by enoyl-CoA hydratase: echA8 (MAF_10830), echA14 (MAF_25010), echA12 (MAF_14940), echA17 (MAF_30460); 3-hydroxyacyl-CoA dehydrogenase / enoyl-CoA hydratase / 3-hydroxybutyryl-CoA epimerase: fadB (MAF_08690).
- (2S,3S)-3-Hydroxy-2-methylbutanoyl-CoA <=> 2-Methylacetoacetyl-CoA. (2S,3S)-3-Hydroxy-2-methylbutanoyl-CoA + NAD+ <=> 2-Methylacetoacetyl-CoA + NADH + H+ (R04203, EC 1.1.1.35). Catalysed by 3-hydroxyacyl-CoA dehydrogenase / enoyl-CoA hydratase / 3-hydroxybutyryl-CoA epimerase: fadB.
- 2-Methylacetoacetyl-CoA => Propanoyl-CoA + Acetyl-CoA. Propanoyl-CoA + Acetyl-CoA <=> CoA + 2-Methylacetoacetyl-CoA (R00927, EC 2.3.1.16). Catalysed by acetyl-CoA acyltransferase: ltp1 (MAF_27950), fadA5 (MAF_35580), fadA6 (MAF_35680).
- Acetyl-CoA <=> Acetoacetyl-CoA. 2 Acetyl-CoA <=> CoA + Acetoacetyl-CoA (R00238, EC 2.3.1.16, 2.3.1.9). Catalysed by acetyl-CoA C-acetyltransferase: fadA2 (MAF_02440), fadA (MAF_08680), fadA3 (MAF_10870), MAF_09230, fadA4 (MAF_13470), MAF_18890, fadA5, fadA6, ltp3 (MAF_35350); acetyl-CoA acyltransferase: ltp1, fadA5, fadA6.
- [Dihydrolipoyllysine-residue (2-methylpropanoyl)transferase] S-(2-methylpropanoyl)dihydrolipoyllysine => 2-Methylpropanoyl-CoA + Enzyme N6-(dihydrolipoyl)lysine. 2-Methylpropanoyl-CoA + Enzyme N6-(dihydrolipoyl)lysine <=> CoA + [Dihydrolipoyllysine-residue (2-methylpropanoyl)transferase] S-(2-methylpropanoyl)dihydrolipoyllysine (R02662, EC 2.3.1.168). Catalysed by 2-oxoisovalerate dehydrogenase E2 component (dihydrolipoyl transacylase): pdhC.
- 2-Methylpropanoyl-CoA => 2-Methylprop-2-enoyl-CoA. 2-Methylpropanoyl-CoA + Acceptor <=> 2-Methylprop-2-enoyl-CoA + Reduced acceptor (R02661, EC 1.3.8.5, 1.3.8.7). Catalysed by acyl-CoA dehydrogenase: fadE13, fadE1, fadE2, fadE4, fadE23; short-chain 2-methylacyl-CoA dehydrogenase: fadE19.
- 2-Methylprop-2-enoyl-CoA => (S)-3-Hydroxyisobutyryl-CoA. 2-Methylprop-2-enoyl-CoA + H2O <=> (S)-3-Hydroxyisobutyryl-CoA (R04224, EC 4.2.1.17). Catalysed by enoyl-CoA hydratase: echA8, echA14, echA12, echA17; 3-hydroxyacyl-CoA dehydrogenase / enoyl-CoA hydratase / 3-hydroxybutyryl-CoA epimerase: fadB.
- (S)-3-Hydroxyisobutyrate <=> (S)-Methylmalonate semialdehyde. (S)-3-Hydroxyisobutyrate + NAD+ <=> (S)-Methylmalonate semialdehyde + NADH + H+ (R05066, EC 1.1.1.31). Catalysed by 3-hydroxyisobutyrate dehydrogenase: mmsB (MAF_07620).
- (S)-Methylmalonate semialdehyde => Methylmalonate. (S)-Methylmalonate semialdehyde + NAD+ + H2O <=> Methylmalonate + NADH + H+ (R03869, EC 1.2.1.3). Catalysed by aldehyde dehydrogenase (NAD+): MAF_01470, aldA (MAF_07800).
- 3-Methylcrotonyl-CoA <=> 3-Hydroxyisovaleryl-CoA. 3-Hydroxyisovaleryl-CoA <=> 3-Methylcrotonyl-CoA + H2O (R04137, EC 4.2.1.17). Catalysed by enoyl-CoA hydratase: echA8, echA14, echA12, echA17; 3-hydroxyacyl-CoA dehydrogenase / enoyl-CoA hydratase / 3-hydroxybutyryl-CoA epimerase: fadB.
- Acetoacetate <=> Acetoacetyl-CoA. Succinyl-CoA + Acetoacetate <=> Succinate + Acetoacetyl-CoA (R00410, EC 2.8.3.5). Catalysed by 3-oxoacid CoA-transferase subunit A: scoA (MAF_25190); 3-oxoacid CoA-transferase subunit B: scoB (MAF_25180).
- L-Valine <=> 3-Methyl-2-oxobutanoic acid. L-Valine + 2-Oxoglutarate <=> 3-Methyl-2-oxobutanoic acid + L-Glutamate (R01214, EC 2.6.1.42). Catalysed by branched-chain amino acid aminotransferase: ilvE.
- 2-Methyl-3-oxopropanoate => Propanoyl-CoA. 2-Methyl-3-oxopropanoate + CoA + NAD+ <=> Propanoyl-CoA + CO2 + NADH + H+ (R00922, EC 1.2.1.27). Catalysed by malonate-semialdehyde dehydrogenase (acetylating) / methylmalonate-semialdehyde dehydrogenase: mmsA (MAF_07640).
- L-Isoleucine <=> (S)-3-Methyl-2-oxopentanoic acid. L-Isoleucine + 2-Oxoglutarate <=> (S)-3-Methyl-2-oxopentanoic acid + L-Glutamate (R02199, EC 2.6.1.42). Catalysed by branched-chain amino acid aminotransferase: ilvE.
- L-3-Aminoisobutanoate <=> (S)-Methylmalonate semialdehyde. L-3-Aminoisobutanoate + 2-Oxoglutarate <=> (S)-Methylmalonate semialdehyde + L-Glutamate (R04188, EC 2.6.1.22). Catalysed by 4-aminobutyrate aminotransferase / (S)-3-amino-2-methylpropionate transaminase / 5-aminovalerate transaminase: gabT (MAF_26060).

## Modules complete in this genome
- Propanoyl-CoA metabolism, propanoyl-CoA => succinyl-CoA (M00741)
